BO (cumbof/muODE): L-leucine biosynthesis
Organism: an organism or community that the file does not name
11 reactions and 7 genes.

1. (2R,3S)-3-methylmalate:NAD+ oxidoreductase, EC 1.1.1.85
   NAD + D-erythro-3-Methylmalate → CO2 + NADH + 2-Oxobutyrate  (cytosol)
   Genes: CP012938_1_1882
   KEGG R00994; MetaNetX MNXR106779

2. L-Leucine:2-oxoglutarate aminotransferase, EC 2.6.1.42
   2-Oxoglutarate + L-Leucine ⇌ L-Glutamate + 4MOP  (cytosol)
   Genes: CP012938_1_1104 or CP012938_1_3938
   KEGG R01090; MetaNetX MNXR96229

3. L-Valine:2-oxoglutarate aminotransferase, EC 2.6.1.42
   2-Oxoglutarate + L-Valine ⇌ L-Glutamate + 3-Methyl-2-oxobutanoate  (cytosol)
   Genes: CP012938_1_1104 or CP012938_1_3938
   KEGG R01214; MetaNetX MNXR96230

4. L-Isoleucine:2-oxoglutarate aminotransferase, EC 2.6.1.42
   2-Oxoglutarate + L-Isoleucine ⇌ L-Glutamate + 3MOP  (cytosol)
   Genes: CP012938_1_1104 or CP012938_1_3938
   KEGG R02199; MetaNetX MNXR96228

5. acetyl-CoA:3-methyl-2-oxobutanoate C-acetyltransferase (thioester-hydrolysing, carboxymethyl-forming), EC 2.3.3.13
   H2O + Acetyl-CoA + 3-Methyl-2-oxobutanoate → H+ + CoA + 2-Isopropylmalate  (cytosol)
   Genes: CP012938_1_1883 or CP012938_1_1886
   KEGG R01213; MetaNetX MNXR100879

6. 2-Isopropylmalate hydro-lyase, EC 4.2.1.33
   2-Isopropylmalate ⇌ H2O + 2-Isopropylmaleate  (cytosol)
   Genes: CP012938_1_1884 and CP012938_1_1885
   KEGG R03968; MetaNetX MNXR100826

7. 3-Isopropylmalate hydro-lyase, EC 4.2.1.33
   3-Isopropylmalate ⇌ H2O + 2-Isopropylmaleate  (cytosol)
   Genes: CP012938_1_1884 and CP012938_1_1885
   KEGG R04001; MetaNetX MNXR100827

8. 3-isopropylmalate dehydratase, EC 4.2.1.33
   2-Isopropylmalate ⇌ 3-Isopropylmalate  (cytosol)
   Genes: CP012938_1_1884 and CP012938_1_1885
   KEGG R10170; MetaNetX MNXR113536

9. 3-Isopropylmalate:NAD+ oxidoreductase, EC 1.1.1.85
   NAD + 3-Isopropylmalate ⇌ H+ + NADH + 2-isopropyl-3-oxosuccinate  (cytosol)
   Genes: CP012938_1_1882
   KEGG R04426; MetaNetX MNXR100878

10. 2-Oxo-4-methyl-3-carboxypentanoate decarboxylation, EC 1.1.1.85
   H+ + 2-isopropyl-3-oxosuccinate → CO2 + 4MOP  (cytosol)
   KEGG R01652; MetaNetX MNXR102180

11. 3-isopropylmalate dehydrogenase, EC 1.1.1.85
   NAD + 3-Isopropylmalate → CO2 + NADH + 4MOP  (cytosol)
   Genes: CP012938_1_1882
   KEGG R10052; MetaNetX MNXR113436

Genes: CP012938_1_1882, CP012938_1_1104, CP012938_1_3938, CP012938_1_1883, CP012938_1_1886, CP012938_1_1884, CP012938_1_1885